One subsystem of AGORA2 Bacillus mycoides CER074, a genome-scale metabolic model of Bacillus mycoides CER074, version 2.01: 5 reactions and 6 genes.

1. galactarate dehydratase, EC 4.2.1.42
   D-Galactarate -> 5-Dehydro-4-deoxy-D-glucarate + Water  (cytosol)
   Genes: IEY_RS24780 or IEY_RS21275 or WP_002125972.1
   MetaNetX MNXR2498

2. 5-Dehydro-4-deoxy-D-glucarate hydro-lyase (decarboxylating), irreversible
   5-Dehydro-4-deoxy-D-glucarate + proton -> 2,5-Dioxopentanoate + Carbon dioxide + Water  (cytosol)
   Genes: WP_033708046.1

3. L-gulono-1,4-lactone oxidase (EC 1.1.3.8)
   L-ascorbate + proton <-> L-xylo-Hexulonolactone  (cytosol)
   Genes: IEY_RS23890
   MetaNetX MNXR93671

4. L-gulono-1,4-lactone oxidase (EC 1.1.3.8)
   L-gulono-1,4-lactone + O2 -> Hydrogen peroxide + L-xylo-Hexulonolactone  (cytosol)
   Genes: IEY_RS23890
   MetaNetX MNXR5634

5. L-Gulono-1,4-lactone lactonohydrolase
   L-gulono-1,4-lactone + Water <-> L-gulonate + proton  (cytosol)
   Genes: WP_002009665.1

Subsystem: Ascorbate and aldarate metabolism